The Consensus Genome-Scale Metabolic Model of Yeast (hongzhonglu/digital_cell_course): Ubiquinone and other terpenoid-quinone biosynthesis
Organism: Saccharomyces cerevisiae S288C
4 reactions and 2 genes.

1. 3-hexaprenyl-4,5-dihydroxybenzoate hydroxylase
   3-hexaprenyl-4-hydroxybenzoic acid + 0.5 oxygen => 3-hexaprenyl-4,5-dihydroxybenzoic acid  (cytoplasm)
   Genes: YAH1 or ARH1
   Evidence: PMID 15792955

2. 4-hydroxybenzoate formation
   4-hydroxybenzoyl-CoA + H2O => 4-hydroxybenzoate + coenzyme A + H+  (mitochondrion)
   Evidence: PMID 11583838

3. geranylgeranyltranstransferase
   geranylgeranyl diphosphate + isopentenyl diphosphate => diphosphate + pentaprenyl diphosphate  (cytoplasm)
   Evidence: PMID 15792955

4. chorismate pyruvate lyase
   chorismate => 4-hydroxybenzoate + pyruvate  (cytoplasm)

Genes: YAH1, ARH1